Threonine and Lysine Metabolism in Rubeoparvulum massiliense mt6
Subsystem of EMBL GEMs Rubeoparvulum massiliense mt6, a genome-scale metabolic model of Rubeoparvulum massiliense mt6. It holds 13 reactions and 14 genes.
The model file names no subsystems; reactions are grouped by the subsystem or pathway that their identifiers have in BiGG, VMH, KEGG or MetaCyc, so a group may be only a fragment of its pathway.

reaction | equation | compartment | EC | gene rule | PMID
Aspartate kinase | L-Aspartate + ATP <=> 4-Phospho-L-aspartate + ADP | cytosol | 2.7.2.4 | WP_048601804.1 or WP_048602446.1 | -
Aspartate-semialdehyde dehydrogenase | L-Aspartate 4-semialdehyde + NADP+ + Phosphate <=> 4-Phospho-L-aspartate + H+ + NADPH | cytosol | 1.2.1.11 | WP_048602447.1 | -
L-allo-threonine dehydrogenase | L-Allo-threonine + NADP+ <=> L-2-Amino-3-oxobutanoate + H+ + NADPH | cytosol | 1.1.1.381 | WP_048602084.1 | -
Homoserine dehydrogenase (NADPH) | L-Homoserine + NADP+ <=> L-Aspartate 4-semialdehyde + H+ + NADPH | cytosol | 1.1.1.3 | WP_048602000.1 | -
Dihydrodipicolinate synthase | L-Aspartate 4-semialdehyde + Pyruvate => 2,3-Dihydrodipicolinate + H+ + 2 H2O | cytosol | - | WP_048602445.1 | -
Dihydrodipicolinate reductase (NADPH) | 2,3-Dihydrodipicolinate + H+ + NADPH => NADP+ + 2,3,4,5-Tetrahydrodipicolinate | cytosol | 1.3.1.26 | WP_048601875.1 | -
Tetrahydrodipicolinate succinylase | H2O + Succinyl-CoA + 2,3,4,5-Tetrahydrodipicolinate => CoA + N-Succinyl-2-L-amino-6-oxoheptanedioate | cytosol | 2.3.1.117 | WP_048600271.1 | -
Succinyldiaminopimelate transaminase | 2-Oxoglutarate + N-Succinyl-LL-2,6-diaminoheptanedioate <=> L-Glutamate + N-Succinyl-2-L-amino-6-oxoheptanedioate | cytosol | 2.6.1.17 | - | -
Homoserine kinase | ATP + L-Homoserine => ADP + H+ + O-Phospho-L-homoserine | cytosol | 2.7.1.39 | WP_053083740.1 | -
Threonine synthase | H2O + O-Phospho-L-homoserine => Phosphate + L-Threonine | cytosol | 4.2.3.1 | WP_048601999.1 | -
Succinyl-diaminopimelate desuccinylase | H2O + N-Succinyl-LL-2,6-diaminoheptanedioate => LL-2,6-Diaminoheptanedioate + Succinate | cytosol | 3.5.1.18 | WP_048601218.1 | -
Diaminopimelate epimerase | LL-2,6-Diaminoheptanedioate <=> Meso-2,6-Diaminoheptanedioate | cytosol | 5.1.1.7 | WP_048602036.1 | -
Diaminopimelate decarboxylase | Meso-2,6-Diaminoheptanedioate + H+ => CO2 + L-Lysine | cytosol | 4.1.1.20 | WP_048600234.1 or WP_048601483.1 | -